Sulfur metabolism in Jannaschia sp. (strain CCS1)
Subsystem of Path2Models BMID000000141848, a genome-scale metabolic model of Jannaschia sp. (strain CCS1). It holds 15 reactions and 16 genes.
The model assigns no subsystems; reactions are grouped by the KEGG pathway of their KEGG reaction, so a group may be only a fragment of its pathway. Arrows are two-way because the pipeline did not curate directions.

- acetate + L-cysteine zwitterion ⇌ O-acetyl-L-serine zwitterion + hydrogen sulfide in the intracellular. O3-acetyl-L-serine:hydrogen-sulfide 2-amino-2-carboxyethyltransferase (EC 2.5.1.47, 2.5.1.49, 2.5.1.65, 4.2.99.8), encoded by Jann_1993 or MetaCyc_GI1R_2009_MONOMER or MetaCyc_GI1R_2749_MONOMER.
- CoA + O-acetyl-L-serine zwitterion ⇌ acetyl-CoA(4-) + L-serine in the intracellular. acetyl-CoA:L-serine O-acetyltransferase (EC 2.3.1.30), encoded by Jann_1648 or MetaCyc_GI1R_1660_MONOMER.
- O-succinyl-L-homoserinate(1-) + hydrogen sulfide ⇌ homocysteine zwitterion + succinate(2-) in the intracellular. O4-succinyl-L-homoserine:hydrogen sulfide S-(3-amino-3-carboxypropyl)transferase (EC 2.5.1.-, 2.5.1.48, 4.2.99.9), encoded by Jann_1854 or Jann_2286 or MetaCyc_GI1R_1869_MONOMER.
- 3 H2O + 3 NADP(+) + hydrogen sulfide ⇌ 3 H(+) + 3 NADPH + HSO(3)(-) in the intracellular. hydrogen-sulfide:NADP+ oxidoreductase (EC 1.8.1.2, 1.8.2.2), encoded by Jann_1773 or MetaCyc_GI1R_1785_MONOMER.
- H(+) + thioredoxin disulfide + adenosine 3',5'-bisphosphate + HSO(3)(-) ⇌ thioredoxin + 3'-phosphoadenosine-5'-phosphosulfate in the intracellular. adenosine 3',5'-bisphosphate,sulfite:oxidized-thioredoxin oxidoreductase (3'-phosphoadenosine-5'-phosphosulfate -forming) (EC 1.8.4.8), encoded by Jann_1772.
- H2O + 3'-phosphoadenosine-5'-phosphosulfate ⇌ adenosine 5'-phosphosulfate + phosphate in the intracellular. 3'-Phospho-5'-adenylyl sulfate 3'-phosphohydrolase (EC 3.1.3.7), encoded by Jann_0215.
- H(+) + ATP + sulfate ⇌ diphosphate(3-) + adenosine 5'-phosphosulfate in the intracellular. ATP:sulfate adenylyltransferase (EC 2.7.7.4), encoded by Jann_3340 or MetaCyc_GI1R_3377_MONOMER.
- H(+) + 3'-phosphoadenosine-5'-phosphosulfate + ADP ⇌ adenosine 5'-phosphosulfate + ATP in the intracellular. ATP:adenylylsulfate 3'-phosphotransferase (EC 2.7.1.25), encoded by Jann_0215 or MetaCyc_GI1R_3377_MONOMER.
- H(+) + sulfate + ADP ⇌ adenosine 5'-phosphosulfate + phosphate in the intracellular. ADP:sulfate adenylyltransferase (EC 2.7.7.5), encoded by Jann_3340.
- H2O + adenosine 5'-phosphosulfate ⇌ 2 H(+) + AMP + sulfate in the intracellular. Adenylylsulfate sulfohydrolase (EC 3.6.2.1), encoded by Jann_3340.
- 8 H(+) + 3 reduced ferredoxin + HSO(3)(-) ⇌ 3 oxidized ferredoxin + 3 H2O + hydrogen sulfide in the intracellular. Hydrogen-sulfide:ferredoxin oxidoreductase (EC 1.8.7.1), encoded by Jann_1773.
- 3 H2O + hydrogen sulfide + an oxidized electron acceptor ⇌ 6 H(+) + AH2 + HSO(3)(-) in the intracellular. hydrogen-sulfide:acceptor oxidoreductase (EC 1.8.99.1), encoded by Jann_1773.
- H2O + formaldehyde + NAD(+) + HSO(3)(-) ⇌ H(+) + NADH(2-) + methanesulfonate + dioxygen in the intracellular. methanesulfonate,NADH:oxygen oxidoreductase (EC 1.14.13.111), encoded by MetaCyc_GI1R_1956_MONOMER.
- 2 H(+) + H2O + aldehyde + flavin mononucleotide + HSO(3)(-) ⇌ FMNH2 + dioxygen + an alkanesulfonate in the intracellular. alkanesulfonate, reduced-FMN:oxygen oxidoreductase (EC 1.14.14.5), encoded by MetaCyc_GI1R_1956_MONOMER.
- CoA + O-succinyl-L-homoserinate(1-) ⇌ L-homoserine zwitterion + succinyl-CoA(5-) in the intracellular. Succinyl-CoA:L-homoserine O-succinyltransferase (EC 2.3.1.46), encoded by Jann_2351.